Cardiolipin Biosynthesis CL(a-13:0/i-24:0/a-25:0/i-15:0)[rac] (SMP0493601)

Organism: Homo sapiens
Category: Metabolite Pathway / Metabolic

Summary
Cardiolipin (CL) is an important component of the inner mitochondrial membrane where it constitutes about 20% of the total lipid composition. It is essential for the optimal function of numerous enzymes that are involved in mitochondrial energy metabolism (Wikipedia). Cardiolipin biosynthesis occurs mainly in the mitochondria, but there also exists an alternative synthesis route for CDP-diacylglycerol that takes place in the endoplasmic reticulum. This second route may supplement this pathway. All membrane-localized enzymes are coloured dark green in the image. First, dihydroxyacetone phosphate (or glycerone phosphate) from glycolysis is used by the cytosolic enzyme glycerol-3-phosphate dehydrogenase [NAD(+)] to synthesize sn-glycerol 3-phosphate. Second, the mitochondrial outer membrane enzyme glycerol-3-phosphate acyltransferase esterifies an acyl-group to the sn-1 position of sn-glycerol 3-phosphate to form 1-acyl-sn-glycerol 3-phosphate (lysophosphatidic acid or LPA). Third, the enzyme 1-acyl-sn-glycerol-3-phosphate acyltransferase converts LPA into phosphatidic acid (PA or 1,2-diacyl-sn-glycerol 3-phosphate) by esterifying an acyl-group to the sn-2 position of the glycerol backbone. PA is then transferred to the inner mitochondrial membrane to continue cardiolipin synthesis. Fourth, magnesium-dependent phosphatidate cytidylyltransferase catalyzes the conversion of PA into CDP-diacylglycerol. Fifth, CDP-diacylglycerol--glycerol-3-phosphate 3-phosphatidyltransferase synthesizes phosphatidylglycerophosphate (PGP). Sixth, phosphatidylglycerophosphatase and protein-tyrosine phosphatase dephosphorylates PGP to form phosphatidylglycerol (PG). Last, cardiolipin synthase catalyzes the synthesis of cardiolipin by transferring a phosphatidyl group from a second CDP-diacylglycerol to PG. It requires a divalent metal cation cofactor.

Proteins
Glycerol-3-phosphate dehydrogenase [NAD(+)], cytoplasmic (GPD1, P21695); 1-Acyl-sn-glycerol-3-phosphate acyltransferase epsilon (AGPAT5, Q9NUQ2); Phosphatidate cytidylyltransferase 2 (CDS2, O95674); CDP-diacylglycerol--glycerol-3-phosphate 3-phosphatidyltransferase, mitochondrial (PGS1, Q32NB8); Phosphatidylglycerophosphatase and protein-tyrosine phosphatase 1 (PTPMT1, Q8WUK0); Cardiolipin synthase (CRLS1, Q9UJA2); Glycerol-3-phosphate acyltransferase

Genes in the diagram
GPAM

Metabolites
Anteisotridecanoyl-CoA; CDP-DG(a-13:0/i-24:0); CDP-DG(a-25:0/i-15:0); Coenzyme A; Cytidine monophosphate; Cytidine triphosphate; Dihydroxyacetone phosphate; Glycerol 3-phosphate; Hydrogen Ion; Isotetracosanoyl-CoA; LysoPA(a-13:0/0:0); NAD; NADH; PA(a-13:0/i-24:0); PG(16:0/16:0); PGP(a-13:0/i-24:0); Phosphate; Pyrophosphate; Water

Reactions among these elements
1. Dihydroxyacetone phosphate + NADH => Glycerol 3-phosphate + NAD; catalysed by Glycerol-3-phosphate dehydrogenase [NAD(+)], cytoplasmic (GPD1)
2. Anteisotridecanoyl-CoA + Glycerol 3-phosphate => Coenzyme A + LysoPA(a-13:0/0:0); catalysed by Glycerol-3-phosphate acyltransferase (GPAM)
3. LysoPA(a-13:0/0:0) + Isotetracosanoyl-CoA => PA(a-13:0/i-24:0) + Coenzyme A; catalysed by 1-Acyl-sn-glycerol-3-phosphate acyltransferase epsilon (AGPAT5)
4. Cytidine triphosphate + PA(a-13:0/i-24:0) => Pyrophosphate + CDP-DG(a-13:0/i-24:0); catalysed by Phosphatidate cytidylyltransferase 2 (CDS2)
5. CDP-DG(a-13:0/i-24:0) + Glycerol 3-phosphate => PGP(a-13:0/i-24:0) + Cytidine monophosphate; catalysed by CDP-diacylglycerol--glycerol-3-phosphate 3-phosphatidyltransferase, mitochondrial (PGS1)

References
PMID 16678169, PMID 21173190, PMID 22409430, PMID 18238778, PMID 24549054, PMID 7772607, PMID 14702039, PMID 17974005